One subsystem of AGORA2 Bacteroidales nov ERR2221200, a genome-scale metabolic model of Bacteroidales nov ERR2221200, version 2.01: 10 reactions and 12 genes.

reaction | equation | compartment | EC | gene rule | PMID
2-oxoglutarate synthase (rev) | Carbon dioxide + Reduced ferredoxin + Succinyl-CoA <=> 2-Oxoglutarate + Coenzyme A + Oxidized ferredoxin + proton | cytosol | 1.2.7.3 | (ERR2221200.contigs.RAST.CDS.1097 or ERR2221200.contigs.RAST.CDS.1333) or ERR2221200.contigs.RAST.CDS.1331 or (ERR2221200.contigs.RAST.CDS.1096 or ERR2221200.contigs.RAST.CDS.1332) or ERR2221200.contigs.RAST.CDS.1334 | -
succinate dehyrdogenase | Flavin adenine dinucleotide reduced + Ubiquinone-8 <=> Flavin adenine dinucleotide oxidized + Ubiquinol-8 | cytosol | 1.3.99.1 | ERR2221200.contigs.RAST.CDS.2721 and ERR2221200.contigs.RAST.CDS.2720 | -
fumarate reductase | Fumarate + Menaquinol 8 => Menaquinone 8 + Succinate | cytosol | 1.3.99.1 | ERR2221200.contigs.RAST.CDS.2720 or (ERR2221200.contigs.RAST.CDS.2720 and ERR2221200.contigs.RAST.CDS.2721) | -
succinate dehydrogenase | Flavin adenine dinucleotide oxidized + Succinate <=> Flavin adenine dinucleotide reduced + Fumarate | cytosol | 1.3.5.2 | ERR2221200.contigs.RAST.CDS.2720 and unknown gene and ERR2221200.contigs.RAST.CDS.2721 | -
fumarate reductase | 2-Demethylmenaquinol 8 + Fumarate => 2-Demethylmenaquinone 8 + Succinate | cytosol | 1.3.99.1 | ERR2221200.contigs.RAST.CDS.2720 or (ERR2221200.contigs.RAST.CDS.2721 and ERR2221200.contigs.RAST.CDS.2720) | -
succinate dehydrogenase (irreversible) | Ubiquinone-8 + Succinate => Fumarate + Ubiquinol-8 | cytosol | 1.3.5.2 | ERR2221200.contigs.RAST.CDS.2720 or (ERR2221200.contigs.RAST.CDS.2720 and ERR2221200.contigs.RAST.CDS.2721) | -
fumarate reductase | Fumarate + Ubiquinol-8 => Ubiquinone-8 + Succinate | cytosol | 1.3.99.1 | - | -
Fumarase | Fumarate + Water <=> L-malate | cytosol | 4.2.1.2 | ERR2221200.contigs.RAST.CDS.1779 | -
Malate Dehydrogenase | L-malate + Nicotinamide adenine dinucleotide <=> proton + Nicotinamide adenine dinucleotide - reduced + Oxaloacetate | cytosol | 1.1.1.299, 1.1.1.37 | ERR2221200.contigs.RAST.CDS.176 or ERR2221200.contigs.RAST.CDS.2128 | -
phosphoenolpyruvate carboxykinase | ATP + Oxaloacetate => ADP + Carbon dioxide + Phosphoenolpyruvate | cytosol | 4.1.1.49 | ERR2221200.contigs.RAST.CDS.511 | -

Genes: ERR2221200.contigs.RAST.CDS.2720, ERR2221200.contigs.RAST.CDS.2721, ERR2221200.contigs.RAST.CDS.1779, ERR2221200.contigs.RAST.CDS.176, ERR2221200.contigs.RAST.CDS.2128, ERR2221200.contigs.RAST.CDS.1097, ERR2221200.contigs.RAST.CDS.1333, ERR2221200.contigs.RAST.CDS.1331, ERR2221200.contigs.RAST.CDS.1096, ERR2221200.contigs.RAST.CDS.1332, ERR2221200.contigs.RAST.CDS.1334, ERR2221200.contigs.RAST.CDS.511

Subsystem: Citric acid cycle